A KEGG organism pathway
Organism: Streptococcus suis P1/7 (serotype 2) (Prokaryotes > Bacteria > Bacilli > Streptococcus)
Derived from the reference map by orthology, which does not show that the pathway is active here.

Reactions
2-Hydroxymuconate <=> gamma-Oxalocrotonate (R03966, EC 5.3.2.6). Catalysed by 4-oxalocrotonate tautomerase: SSU0786.
Acetoacetyl-CoA => Acetyl-CoA. 2 Acetyl-CoA <=> CoA + Acetoacetyl-CoA (R00238, EC 2.3.1.9). Catalysed by acetyl-CoA C-acetyltransferase: atoB (SSU1452).

This pathway is Benzoate degradation - Streptococcus suis P1/7 (serotype 2).
KEGG pathway ssi00362
Class: Metabolism > Xenobiotics biodegradation and metabolism
